Lysine biosynthesis in Advenella mimigardefordensis DPN7
Subsystem of KBase model GCF_000521505.1, a genome-scale metabolic model of Advenella mimigardefordensis DPN7. It holds 10 reactions and 7 genes.
The model file names no subsystems; reactions are grouped by the subsystem or pathway that their identifiers have in BiGG, VMH, KEGG or MetaCyc, so a group may be only a fragment of its pathway.

- 2-Oxoglutarate + L-2-Aminoadipate <-> L-Glutamate + 2-Oxoadipate in the cytosol. L-2-Aminoadipate:2-oxoglutarate aminotransferase (EC 2.6.1.39), encoded by MIM_RS06965.
- H2O + N-acetyl-LL-2,6-diaminopimelate <-> Acetate + LL-2,6-Diaminopimelate in the cytosol. N6-Acetyl-LL-2,6-diaminoheptanedioate amidohydrolase (EC 3.5.1.47), encoded by MIM_RS03905.
- LL-2,6-Diaminopimelate <-> meso-2,6-Diaminopimelate in the cytosol. LL-2,6-Diaminoheptanedioate 2-epimerase (EC 5.1.1.7), encoded by MIM_RS02685.
- ATP + meso-2,6-Diaminopimelate + UDP-N-acetylmuramoyl-L-alanyl-D-glutamate -> ADP + Phosphate + H+ + UDP-N-acetylmuramoyl-L-alanyl-D-gamma-glutamyl-meso-2-6-diaminopimelate in the cytosol. UDP-N-acetylmuramoyl-L-alanyl-D-glutamate:(L)-meso-2,6-diaminoheptanedioate gamma-ligase (ADP-forming) (EC 6.3.2.13), encoded by MIM_RS05045.
- ATP + Ala-Ala + UDP-N-acetylmuramoyl-L-alanyl-D-gamma-glutamyl-meso-2-6-diaminopimelate -> ADP + Phosphate + H+ + UDP-N-acetylmuramoyl-L-alanyl-D-glutamyl-6-carboxy-L-lysyl-D-alanyl- D-alanine in the cytosol. UDP-N-acetylmuramoyl-L-alanyl-D-glutamyl-meso-2,6-diaminoheptanedioate:D-alanyl-D-alanine ligase(ADP-forming) (EC 6.3.2.10, 6.3.2.15), no gene assigned.
- H+ + meso-2,6-Diaminopimelate -> CO2 + L-Lysine in the cytosol. meso-2,6-diaminoheptanedioate carboxy-lyase (L-lysine-forming) (EC 4.1.1.20), encoded by MIM_RS20460.
- H2O + N-Succinyl-L-2,6-diaminopimelate <-> Succinate + LL-2,6-Diaminopimelate in the cytosol. N-Succinyl-LL-2,6-diaminoheptanedioate amidohydrolase (EC 3.5.1.18), encoded by MIM_RS08905.
- L-2-Amino-6-oxopimelate -> H2O + H+ + tetrahydrodipicolinate in the cytosol. rxn03012 (EC 3.5.99.-), no gene assigned.
- CoA + N-Succinyl-L-2-amino-6-oxopimelate -> H2O + Succinyl-CoA + tetrahydrodipicolinate in the cytosol. Succinyl-CoA:2,3,4,5-tetrahydropyridine-2,6-dicarboxylate N-succinyltransferase (EC 2.3.1.117), encoded by MIM_RS08910.
- NADPH + H+ + Dihydrodipicolinate -> NADP + tetrahydrodipicolinate in the cytosol. 2,3,4,5-Tetrahydrodipicolinate:NADP+ oxidoreductase (EC 1.3.1.26), no gene assigned.

Genes: MIM_RS02685, MIM_RS06965, MIM_RS03905, MIM_RS05045, MIM_RS20460, MIM_RS08910, MIM_RS08905